A KEGG organism pathway
Organism: Bifidobacterium longum BXY01 (Prokaryotes > Bacteria > Actinomycetota > Bifidobacterium)
Genes are placed on KEGG's reference pathway by orthology. The organism may not use every step.

[Reactions]
L-Tyrosine <=> 3-(4-Hydroxyphenyl)pyruvate. L-Tyrosine + 2-Oxoglutarate <=> 3-(4-Hydroxyphenyl)pyruvate + L-Glutamate (R00734, EC 2.6.1.1, 2.6.1.9). Catalysed by aspartate aminotransferase: GS08_09470; histidinol-phosphate aminotransferase: GS08_06910; aspartate aminotransferase: GS08_04995.
3,4-Dihydroxyphenylethyleneglycol <=> 3,4-Dihydroxymandelaldehyde. 3,4-Dihydroxyphenylethyleneglycol + NAD+ <=> 3,4-Dihydroxymandelaldehyde + NADH + H+ (R04880, EC 1.1.1.1). Catalysed by acetaldehyde dehydrogenase / alcohol dehydrogenase: GS08_09115.

Name of this pathway: Tyrosine metabolism - Bifidobacterium longum BXY01
KEGG pathway blx00350
Class: Metabolism > Amino acid metabolism
